AAA027M14Balanced (celawson87/reverseEcology): Pyridoxin (Vitamin B6) Biosynthesis
Organism: an organism or community that the file does not name
3 reactions and 3 genes.

reaction | equation | compartment | EC | gene rule | PMID
rxn00208: Pyridoxamine-5'-phosphate:oxygen oxidoreductase (deaminating) | H2O + O2 + Pyridoxamine phosphate → NH3 + H2O2 + Pyridoxal phosphate | cytoplasm | 1.4.3.5 | kb|g.236162.CDS.377 | -
rxn05144 | Glyceraldehyde3-phosphate + D-Ribulose5-phosphate + L-Glutamine → 2 H+ + 3 H2O + Phosphate + L-Glutamate + Pyridoxal phosphate | cytoplasm | - | kb|g.236162.CDS.575 or kb|g.236162.CDS.576 | -
rxn00209: Pyridoxine 5-phosphate:oxygen oxidoreductase (deaminating) | O2 + Pyridoxine phosphate → H2O2 + Pyridoxal phosphate | cytoplasm | 1.4.3.5 | kb|g.236162.CDS.377 | -